# Cardiolipin Biosynthesis CL(i-12:0/i-20:0/i-24:0/i-12:0) (SMP0053959, PW054867)

Organism: Homo sapiens
Category: Disease

## Summary
Cardiolipin (CL) is an important component of the inner mitochondrial membrane where it constitutes about 20% of the total lipid composition. It is essential for the optimal function of numerous enzymes that are involved in mitochondrial energy metabolism. (Wikipedia) Cardiolipin biosynthesis occurs mainly in the mitochondria, but there also exists an alternative synthesis route for CDP-diacylglycerol that takes place in the endoplasmic reticulum. This second route may supplement this pathway. All membrane-localized enzymes are coloured dark green in the image. First, dihydroxyacetone phosphate (or glycerone phosphate) from glycolysis is used by the cytosolic enzyme glycerol-3-phosphate dehydrogenase [NAD(+)] to synthesize sn-glycerol 3-phosphate. Second, the mitochondrial outer membrane enzyme glycerol-3-phosphate acyltransferase esterifies an acyl-group to the sn-1 position of sn-glycerol 3-phosphate to form 1-acyl-sn-glycerol 3-phosphate (lysophosphatidic acid or LPA). Third, the enzyme 1-acyl-sn-glycerol-3-phosphate acyltransferase converts LPA into phosphatidic acid (PA or 1,2-diacyl-sn-glycerol 3-phosphate) by esterifying an acyl-group to the sn-2 position of the glycerol backbone. PA is then transferred to the inner mitochondrial membrane to continue cardiolipin synthesis. Fourth, magnesium-dependent phosphatidate cytidylyltransferase catalyzes the conversion of PA into CDP-diacylglycerol. Fifth, CDP-diacylglycerol--glycerol-3-phosphate 3-phosphatidyltransferase synthesizes phosphatidylglycerophosphate (PGP). Sixth, phosphatidylglycerophosphatase and protein-tyrosine phosphatase dephosphorylates PGP to form phosphatidylglycerol (PG). Last, cardiolipin synthase catalyzes the synthesis of cardiolipin by transferring a phosphatidyl group from a second CDP-diacylglycerol to PG. It requires a divalent metal cation cofactor. Newly synthesized cardiolipins undergo remodeling, a process carried out by the enzyme tafazzin. A mutated tafazzin gene disrupts this post-synthetic remodeling and causes Barth syndrome (BTHS), an X-linked human disease (PMID: 16973164). BTHS patients seem to lack acyl specificity and consequently, many potential cardiolipin species can exist (PMID: 16226238).

## Proteins
Phosphatidate cytidylyltransferase 2 (CDS2, O95674); Cardiolipin synthase (CRLS1, Q9UJA2); CDP-diacylglycerol--glycerol-3-phosphate 3-phosphatidyltransferase, mitochondrial (PGS1, Q32NB8); Glycerol-3-phosphate acyltransferase 1, mitochondrial (GPAM, Q9HCL2); Glycerol-3-phosphate dehydrogenase [NAD(+)], cytoplasmic (GPD1, P21695); Phosphatidylglycerophosphatase and protein-tyrosine phosphatase 1 (PTPMT1, Q8WUK0); 1-acyl-sn-glycerol-3-phosphate acyltransferase epsilon (AGPAT5, Q9NUQ2)

## Metabolites
CDP-DG(i-12:0/i-20:0); CDP-DG(i-24:0/i-12:0); CL(i-12:0/i-20:0/i-24:0/i-12:0); Coenzyme A; Cytidine monophosphate; Cytidine triphosphate; Dihydroxyacetone phosphate; Glycerol 3-phosphate; Hydrogen Ion; Isododecanoyl-CoA; Isoeicosanoyl-CoA; LPA(i-12:0/0:0); NAD; NADH; PA(i-12:0/i-20:0); PG(i-12:0/i-20:0); PGP(i-12:0/i-20:0); Phosphate; Pyrophosphate; Water

## Steps
1. NADH + Dihydroxyacetone phosphate + Hydrogen Ion => NAD + Glycerol 3-phosphate; catalysed by Glycerol-3-phosphate dehydrogenase [NAD(+)], cytoplasmic (GPD1)
2. Isododecanoyl-CoA + Glycerol 3-phosphate => Coenzyme A + LPA(i-12:0/0:0); catalysed by Glycerol-3-phosphate acyltransferase 1, mitochondrial (GPAM)
3. LPA(i-12:0/0:0) + Isoeicosanoyl-CoA => Coenzyme A + PA(i-12:0/i-20:0); catalysed by 1-acyl-sn-glycerol-3-phosphate acyltransferase epsilon (AGPAT5)
4. Cytidine triphosphate + PA(i-12:0/i-20:0) => CDP-DG(i-12:0/i-20:0) + Pyrophosphate; catalysed by Phosphatidate cytidylyltransferase 2 (CDS2); EC 2.7.7.41
5. CDP-DG(i-12:0/i-20:0) + Glycerol 3-phosphate => Cytidine monophosphate + PGP(i-12:0/i-20:0); catalysed by CDP-diacylglycerol--glycerol-3-phosphate 3-phosphatidyltransferase, mitochondrial (PGS1); EC 2.7.8.5
6. Water + PGP(i-12:0/i-20:0) => Phosphate + PG(i-12:0/i-20:0); catalysed by Phosphatidylglycerophosphatase and protein-tyrosine phosphatase 1 (PTPMT1)
7. CDP-DG(i-24:0/i-12:0) + PG(i-12:0/i-20:0) => Cytidine monophosphate + CL(i-12:0/i-20:0/i-24:0/i-12:0); catalysed by Cardiolipin synthase (CRLS1)

## Linked pathways
Glycolysis via Dihydroxyacetone phosphate

## References
PMID 16678169, PMID 21173190, PMID 22409430, PMID 18238778, PMID 16460752, PMID 24549054, PMID 7772607, PMID 14702039, PMID 17974005